EMBL GEMs Enterococcus cecorum SA3: Threonine and Lysine Metabolism
Organism: Enterococcus cecorum SA3
13 reactions and 13 genes.
The model file names no subsystems; reactions are grouped by the subsystem or pathway that their identifiers have in BiGG, VMH, KEGG or MetaCyc, so a group may be only a fragment of its pathway.

reaction | equation | compartment | EC | gene rule | PMID
ASPK: Aspartate kinase | L-Aspartate + ATP ⇌ 4-Phospho-L-aspartate + ADP | cytosol | 2.7.2.4 | WP_047334919.1 | -
ASAD: Aspartate-semialdehyde dehydrogenase | L-Aspartate 4-semialdehyde + NADP+ + Phosphate ⇌ 4-Phospho-L-aspartate + H+ + NADPH | cytosol | 1.2.1.11 | WP_047242719.1 | -
ATHRDHr: L-allo-threonine dehydrogenase | L-Allo-threonine + NADP+ ⇌ L-2-Amino-3-oxobutanoate + H+ + NADPH | cytosol | 1.1.1.381 | WP_047241882.1 | -
HSDy: Homoserine dehydrogenase (NADPH) | L-Homoserine + NADP+ ⇌ L-Aspartate 4-semialdehyde + H+ + NADPH | cytosol | 1.1.1.3 | WP_047242083.1 | -
DHDPS: Dihydrodipicolinate synthase | L-Aspartate 4-semialdehyde + Pyruvate → 2,3-Dihydrodipicolinate + H+ + 2 H2O | cytosol | - | dapA | -
DHDPRy: Dihydrodipicolinate reductase (NADPH) | 2,3-Dihydrodipicolinate + H+ + NADPH → NADP+ + 2,3,4,5-Tetrahydrodipicolinate | cytosol | 1.3.1.26 | WP_060470760.1 | -
THDPS: Tetrahydrodipicolinate succinylase | H2O + Succinyl-CoA + 2,3,4,5-Tetrahydrodipicolinate → CoA + N-Succinyl-2-L-amino-6-oxoheptanedioate | cytosol | 2.3.1.117 | WP_060470761.1 | -
HSK: Homoserine kinase | ATP + L-Homoserine → ADP + H+ + O-Phospho-L-homoserine | cytosol | 2.7.1.39 | thrB | -
THRS: Threonine synthase | H2O + O-Phospho-L-homoserine → Phosphate + L-Threonine | cytosol | 4.2.3.1 | WP_060470336.1 | -
SDPDS: Succinyl-diaminopimelate desuccinylase | H2O + N-Succinyl-LL-2,6-diaminoheptanedioate → LL-2,6-Diaminoheptanedioate + Succinate | cytosol | 3.5.1.18 | pepV | -
DAPE: Diaminopimelate epimerase | LL-2,6-Diaminoheptanedioate ⇌ Meso-2,6-Diaminoheptanedioate | cytosol | 5.1.1.7 | WP_060470940.1 | -
DAPDC: Diaminopimelate decarboxylase | Meso-2,6-Diaminoheptanedioate + H+ → CO2 + L-Lysine | cytosol | 4.1.1.20 | WP_060470758.1 | -
LYSDC: Lysine decarboxylase | H+ + L-Lysine → 1,5-Diaminopentane + CO2 | cytosol | 4.1.1.18 | WP_080961475.1 | -